Heme synthesis in an organism or community that the file does not name
Subsystem of panAcinetobacter_johnsonii (opencobra/cobratoolbox), a genome-scale metabolic model of an organism or community that the file does not name. It holds 9 reactions and 8 genes.

reaction | equation | compartment | EC | gene rule | PMID
Ferrochelatase, Cytosol | Fe2+ + Protoporphyrin -> 2 H+ + Protoheme | cytosol | - | g.2448.peg.527 | -
Heme O synthase | Farnesyl diphosphate + H2O + Protoheme -> Heme O + Diphosphate | cytosol | 2.5.1.- | g.2448.peg.545 | -
glutamate-1-semialdehyde aminotransferase | L-Glutamate 1-semialdehyde <-> 5-Amino-4-oxopentanoate | cytosol | 5.4.3.8 | g.2448.peg.1362 | -
Porphobilinogen Synthase | 2 5-Amino-4-oxopentanoate -> 2 H2O + H+ + Porphobilinogen | cytosol | 4.2.1.24 | g.2448.peg.3281 | -
Hydroxymethylbilane Synthase | H2O + 4 Porphobilinogen -> Hydroxymethylbilane + 4 Ammonium | cytosol | 2.5.1.61, 4.3.1.8 | g.2448.peg.870 | -
Uroporphyrinogen-Iii Synthase | Hydroxymethylbilane -> H2O + Uroporphyrinogen III | cytosol | 4.2.1.75 | g.2448.peg.473 | -
Uroporphyrinogen Decarboxylase (Uroporphyrinogen Iii) | 4 H+ + Uroporphyrinogen III -> 4 CO2 + Coproporphyrinogen III | cytosol | 4.1.1.37 | g.2448.peg.508 | -
Coproporphyrinogen Oxidase (O2 Required) | Coproporphyrinogen III + 2 H+ + O2 -> 2 CO2 + 2 H2O + Protoporphyrinogen IX | cytosol | 1.3.3.3 | g.2448.peg.1704 | -
uroporphyrinogen decarboxylase (uroporphyrinogen I) | UroporphyrinogenI + 4 H+ -> 4 CO2 + Coproporphyrinogen I | cytosol | - | g.2448.peg.508 | -

Genes: g.2448.peg.1704, g.2448.peg.527, g.2448.peg.1362, g.2448.peg.545, g.2448.peg.870, g.2448.peg.3281, g.2448.peg.473, g.2448.peg.508